# Metabolic pathways - Nitrincola iocasae (part 8 of 8)
KEGG pathway nik01100
Organism: Nitrincola iocasae (Prokaryotes > Bacteria > other Gammaproteobacteria > Nitrincola)
The steps and any description are KEGG's general ones. This genome's genes are matched to them by orthology.

Further reactions
myo-Inositol 4-phosphate <=> myo-Inositol. myo-Inositol 4-phosphate + H2O <=> myo-Inositol + Orthophosphate (R01186, EC 3.1.3.25). Catalysed by myo-inositol-1(or 4)-monophosphatase: F5I99_10210, F5I99_14575.
Agmatine <=> N-Carbamoylputrescine. Agmatine + H2O <=> N-Carbamoylputrescine + Ammonia (R01416, EC 3.5.3.12). Catalysed by agmatine deiminase: aguA (F5I99_00485).
N-Carbamoylputrescine <=> Putrescine. N-Carbamoylputrescine + H2O <=> Putrescine + CO2 + Ammonia (R01152, EC 3.5.1.53). Catalysed by N-carbamoylputrescine amidase: aguB (F5I99_00490).
Carboxyspermidine <=> Spermidine. Carboxyspermidine <=> Spermidine + CO2 (R09081, EC 4.1.1.96). Catalysed by carboxynorspermidine decarboxylase: F5I99_08620.
3,4-Dihydroxymandelaldehyde <=> 3,4-Dihydroxyphenylethyleneglycol. 3,4-Dihydroxyphenylethyleneglycol + NAD+ <=> 3,4-Dihydroxymandelaldehyde + NADH + H+ (R04880, EC 1.1.1.1). Catalysed by S-(hydroxymethyl)glutathione dehydrogenase / alcohol dehydrogenase: F5I99_12170; alcohol dehydrogenase: yiaY (F5I99_14125).
Creatinine <=> N-Methylhydantoin. Creatinine + H2O <=> N-Methylhydantoin + Ammonia (R02922, EC 3.5.4.21). Catalysed by cytosine/creatinine deaminase: codA.
L-Glutamate 5-semialdehyde <=> L-Glutamate. L-Glutamate 5-semialdehyde + NAD+ + H2O <=> L-Glutamate + NADH + H+ (R00245, EC 1.2.1.88). Catalysed by RHH-type transcriptional regulator, proline utilization regulon repressor / proline dehydrogenase / delta 1-pyrroline-5-carboxylate dehydrogenase: putA.
3'-Phosphoadenylyl sulfate <=> Adenylyl sulfate. 3'-Phosphoadenylyl sulfate + H2O <=> Adenylyl sulfate + Orthophosphate (R00508, EC 3.1.3.7). Catalysed by 3'(2'), 5'-bisphosphate nucleotidase: cysQ (F5I99_00920).
Parapyruvate <=> Pyruvate. Parapyruvate <=> 2 Pyruvate (R00008, EC 4.1.3.17). Catalysed by 4-hydroxy-4-methyl-2-oxoglutarate aldolase: F5I99_18340.
sn-Glycerol 3-phosphate <=> Glycerone phosphate. sn-Glycerol 3-phosphate + NAD+ <=> Glycerone phosphate + NADH + H+ (R00842, EC 1.1.1.94). Catalysed by glycerol-3-phosphate dehydrogenase (NAD(P)+): F5I99_11110.
sn-Glycerol 3-phosphate <=> Glycerone phosphate. sn-Glycerol 3-phosphate + NADP+ <=> Glycerone phosphate + NADPH + H+ (R00844, EC 1.1.1.94). Catalysed by glycerol-3-phosphate dehydrogenase (NAD(P)+): F5I99_11110.
sn-Glycerol 3-phosphate <=> Glycerol. ATP + Glycerol <=> ADP + sn-Glycerol 3-phosphate (R00847, EC 2.7.1.30). Catalysed by glycerol kinase: glpK (F5I99_14300).
sn-Glycerol 3-phosphate <=> Glycerone phosphate. sn-Glycerol 3-phosphate + FAD <=> Glycerone phosphate + FADH2 (R00848, EC 1.1.5.3). Catalysed by glycerol-3-phosphate dehydrogenase: F5I99_14290.
sn-Glycerol 3-phosphate <=> 1-Acyl-sn-glycerol 3-phosphate. Acyl phosphate + sn-Glycerol 3-phosphate <=> 1-Acyl-sn-glycerol 3-phosphate + Orthophosphate (R12241, EC 2.3.1.275). Catalysed by acyl phosphate:glycerol-3-phosphate acyltransferase: plsY (F5I99_04420).
1,2-Diacyl-sn-glycerol <=> Phosphatidate. ATP + 1,2-Diacyl-sn-glycerol <=> ADP + Phosphatidate (R02240, EC 2.7.1.107). Catalysed by diacylglycerol kinase (ATP): F5I99_07175, F5I99_16250.
1,2-Diacyl-sn-glycerol <=> 1,2-Diacyl-3-alpha-D-glucosyl-sn-glycerol. UDP-glucose + 1,2-Diacyl-sn-glycerol <=> UDP + 1,2-Diacyl-3-alpha-D-glucosyl-sn-glycerol (R10850, EC 2.4.1.337). Catalysed by 1,2-diacylglycerol 3-alpha-glucosyltransferase: F5I99_14970.
Ethanolamine <=> Acetaldehyde. Ethanolamine <=> Acetaldehyde + Ammonia (R00749, EC 4.3.1.7). Catalysed by ethanolamine ammonia-lyase large subunit: F5I99_08125; ethanolamine ammonia-lyase small subunit: F5I99_08120.
CDP-diacylglycerol <=> Phosphatidylglycerophosphate. CDP-diacylglycerol + sn-Glycerol 3-phosphate <=> CMP + Phosphatidylglycerophosphate (R01801, EC 2.7.8.5). Catalysed by CDP-diacylglycerol---glycerol-3-phosphate 3-phosphatidyltransferase: pgsA (F5I99_08795).
Phosphatidylglycerophosphate <=> Phosphatidylglycerol. Phosphatidylglycerophosphate + H2O <=> Phosphatidylglycerol + Orthophosphate (R02029, EC 3.1.3.27). Catalysed by phosphatidylglycerophosphatase A: F5I99_01585.
Cardiolipin <=> Phosphatidylglycerol. 2 Phosphatidylglycerol <=> Cardiolipin + Glycerol (R07390, EC 2.7.8.-). Catalysed by cardiolipin synthase A/B: cls (F5I99_13605), F5I99_14005.
D-Glucose 6-phosphate <=> D-Fructose 6-phosphate (R00771, EC 5.3.1.9). Catalysed by glucose-6-phosphate isomerase: F5I99_06985.
Glutathione <=> Cys-Gly. Glutathione + H2O <=> Cys-Gly + L-Glutamate (R00494, EC 3.4.19.13). Catalysed by gamma-glutamyltranspeptidase / glutathione hydrolase: ggt (F5I99_08580).
Cys-Gly <=> Glycine + L-Cysteine. Cys-Gly + H2O <=> L-Cysteine + Glycine (R00899, EC 3.4.11.1, 3.4.11.2). Catalysed by leucyl aminopeptidase: F5I99_14720; aminopeptidase N: pepN (F5I99_06590).
Glutathione <=> (5-L-Glutamyl)-L-amino acid. Glutathione + L-Amino acid <=> Cys-Gly + (5-L-Glutamyl)-L-amino acid (R01262, EC 2.3.2.2). Catalysed by gamma-glutamyltranspeptidase / glutathione hydrolase: ggt.
Glutathione <=> R-S-Glutathione. RX + Glutathione <=> Halide + R-S-Glutathione (R03522, EC 2.5.1.18). Catalysed by glutathione S-transferase: F5I99_00275, F5I99_08895.
R-S-Glutathione <=> R-S-Cysteinylglycine. R-S-Glutathione + H2O <=> R-S-Cysteinylglycine + L-Glutamate (R03916, EC 2.3.2.2). Catalysed by gamma-glutamyltranspeptidase / glutathione hydrolase: ggt.
R-S-Cysteinylglycine <=> S-Substituted L-cysteine. R-S-Cysteinylglycine + H2O <=> S-Substituted L-cysteine + Glycine (R04951, EC 3.4.11.1, 3.4.11.2). Catalysed by leucyl aminopeptidase: F5I99_14720; aminopeptidase N: pepN.
Glutathione disulfide <=> Glutathione. 2 Glutathione + NADP+ <=> Glutathione disulfide + NADPH + H+ (R00115, EC 1.8.1.7). Catalysed by glutathione reductase (NADPH): gorA (F5I99_11290).
Glutathione disulfide <=> Glutathione. 2 Glutathione + ROOH <=> Glutathione disulfide + H2O + ROH (R12578, EC 1.11.1.27). Catalysed by glutaredoxin/glutathione-dependent peroxiredoxin: F5I99_11655.
Nitroalkane <=> Nitrite. Ethylnitronate + Oxygen + Reduced FMN <=> Acetaldehyde + Nitrite + FMN + H2O (R00025, EC 1.13.12.16). Catalysed by nitronate monooxygenase: F5I99_15430, F5I99_18580.
Peptide <=> L-Proline. Peptide + H2O <=> L-Proline + Peptide (R00135, EC 3.4.11.5). Catalysed by proline iminopeptidase: pip (F5I99_02380).
(R)-Malate <=> Pyruvate. (R)-Malate + NAD+ <=> Pyruvate + CO2 + NADH + H+ (R00215, EC 1.1.1.83). Catalysed by tartrate dehydrogenase/decarboxylase / D-malate dehydrogenase: F5I99_03345.
4-Carboxy-4-hydroxy-2-oxoadipate <=> Oxaloacetate. 4-Carboxy-4-hydroxy-2-oxoadipate <=> Oxaloacetate + Pyruvate (R00350, EC 4.1.3.17). Catalysed by 4-hydroxy-4-methyl-2-oxoglutarate aldolase: F5I99_18340.
L-Asparagine <=> L-Aspartate. L-Asparagine + H2O <=> L-Aspartate + Ammonia (R00485, EC 3.5.1.1). Catalysed by L-asparaginase: F5I99_00795, F5I99_10645.
ITP <=> IMP. ITP + H2O <=> IMP + Diphosphate (R00720, EC 3.6.1.66). Catalysed by XTP/dITP diphosphohydrolase: rdgB; nucleoside triphosphate diphosphatase: mazG.
ITP <=> IDP. ATP + IDP <=> ADP + ITP (R00722, EC 2.7.4.6). Catalysed by nucleoside-diphosphate kinase: F5I99_02655.
Ethanol <=> Acetaldehyde. Ethanol + NAD+ <=> Acetaldehyde + NADH + H+ (R00754, EC 1.1.1.1). Catalysed by S-(hydroxymethyl)glutathione dehydrogenase / alcohol dehydrogenase: F5I99_12170; alcohol dehydrogenase: yiaY; alcohol / (R,R)-butanediol / aldehyde dehydrogenase: F5I99_15810.
ADP-ribose <=> D-Ribose 5-phosphate. ADP-ribose + H2O <=> AMP + D-Ribose 5-phosphate (R01054, EC 3.6.1.13, 3.6.1.-). Catalysed by ADP-ribose diphosphatase: F5I99_15875.
Butanal <=> Butanoyl-CoA. Butanal + CoA + NAD+ <=> Butanoyl-CoA + NADH + H+ (R01172, EC 1.2.1.10, 1.2.1.87). Catalysed by acetaldehyde/propanal dehydrogenase: F5I99_02025, F5I99_10100, F5I99_10515.
O-Acetyl-L-homoserine <=> L-Homocysteine. O-Acetyl-L-homoserine + Hydrogen sulfide <=> L-Homocysteine + Acetate (R01287, EC 2.5.1.49). Catalysed by O-acetylhomoserine (thiol)-lyase: F5I99_01480.
2-Oxosuccinamate <=> Oxaloacetate. 2-Oxosuccinamate + H2O <=> Oxaloacetate + Ammonia (R00348, EC 3.5.1.3). Catalysed by omega-amidase: F5I99_09780.
5-Methylcytosine <=> Thymine. 5-Methylcytosine + H2O <=> Thymine + Ammonia (R01411, EC 3.5.4.1). Catalysed by cytosine/creatinine deaminase: codA.
Cob(I)alamin <=> Cobamide coenzyme. ATP + Cob(I)alamin <=> Triphosphate + Cobamide coenzyme (R01492, EC 2.5.1.17). Catalysed by cob(I)alamin adenosyltransferase: F5I99_13680, F5I99_13705.
Deoxycytidine <=> dCMP. dCMP + H2O <=> Deoxycytidine + Orthophosphate (R01664, EC 3.1.3.5). Catalysed by 5'/3'-nucleotidase: surE; 5'-nucleotidase / UDP-sugar diphosphatase: F5I99_16540.
Butanoic acid <=> Butanoyl-CoA. Butanoyl-CoA + Acetate <=> Butanoic acid + Acetyl-CoA (R01179, EC 2.8.3.8). Catalysed by acetate CoA/acetoacetate CoA-transferase alpha subunit: F5I99_12580; acetate CoA/acetoacetate CoA-transferase beta subunit: F5I99_12575.
Pyridoxal <=> Pyridoxamine. Pyridoxamine + H2O + Oxygen <=> Pyridoxal + Ammonia + Hydrogen peroxide (R01710, EC 1.4.3.5). Catalysed by pyridoxamine 5'-phosphate oxidase: F5I99_07285, pdxH.
Pyridoxal <=> Pyridoxine. Pyridoxine + Oxygen <=> Pyridoxal + Hydrogen peroxide (R01711, EC 1.4.3.5). Catalysed by pyridoxamine 5'-phosphate oxidase: F5I99_07285, pdxH.
(R)-S-Lactoylglutathione <=> (R)-Lactate. (R)-S-Lactoylglutathione + H2O <=> Glutathione + (R)-Lactate (R01736, EC 3.1.2.6). Catalysed by hydroxyacylglutathione hydrolase: gloB (F5I99_09845).
O-Acetyl-L-homoserine <=> L-Homoserine. Acetyl-CoA + L-Homoserine <=> CoA + O-Acetyl-L-homoserine (R01776, EC 2.3.1.31). Catalysed by homoserine O-acetyltransferase/O-succinyltransferase: F5I99_17145.
O-Acetyl-L-homoserine <=> L-Homocysteine. O-Acetyl-L-homoserine + Thiosulfate + Thioredoxin + H+ <=> L-Homocysteine + Sulfite + Thioredoxin disulfide + Acetate (R02026). Catalysed by O-acetylhomoserine (thiol)-lyase: F5I99_01480.
Mannitol <=> D-Mannitol 1-phosphate. D-Mannitol 1-phosphate + H2O <=> Mannitol + Orthophosphate (R02167, EC 3.1.3.22). Catalysed by mannitol-1-/sugar-/sorbitol-6-/2-deoxyglucose-6-phosphatase: hxpB (F5I99_03715).
Nicotinamide-beta-riboside <=> Nicotinamide D-ribonucleotide. Nicotinamide D-ribonucleotide + H2O <=> Nicotinamide-beta-riboside + Orthophosphate (R02323, EC 3.1.3.5). Catalysed by 5'/3'-nucleotidase: surE; 5'-nucleotidase / UDP-sugar diphosphatase: F5I99_16540.
Nicotinamide D-ribonucleotide <=> NAD+. NAD+ + H2O <=> AMP + Nicotinamide D-ribonucleotide (R00103, EC 3.6.1.22, 3.6.1.9). Catalysed by NAD+ diphosphatase: nudC; nucleoside triphosphate diphosphatase: mazG.
Nicotinamide D-ribonucleotide <=> NAD+. ATP + Nicotinamide D-ribonucleotide <=> Diphosphate + NAD+ (R00137, EC 2.7.7.18). Catalysed by nicotinate-nucleotide adenylyltransferase: nadD.
Nicotinamide D-ribonucleotide <=> Nicotinate D-ribonucleotide. Nicotinamide D-ribonucleotide + H2O <=> Nicotinate D-ribonucleotide + Ammonia (R02322, EC 3.5.1.42). Catalysed by nicotinamide-nucleotide amidase: F5I99_14960.
Deoxyuridine <=> dUMP. dUMP + H2O <=> Deoxyuridine + Orthophosphate (R02102, EC 3.1.3.5). Catalysed by 5'/3'-nucleotidase: surE; 5'-nucleotidase / UDP-sugar diphosphatase: F5I99_16540.
Deoxyuridine <=> Uracil. Deoxyuridine + Orthophosphate <=> Uracil + 2-Deoxy-D-ribose 1-phosphate (R02484, EC 2.4.2.4). Catalysed by thymidine phosphorylase: F5I99_04570.
(R)-Lactaldehyde <=> Methylglyoxal. (R)-Lactaldehyde + NAD+ <=> Methylglyoxal + NADH + H+ (R02527, EC 1.1.1.79). Catalysed by glyoxylate/hydroxypyruvate reductase: F5I99_11445.
(R)-S-Lactoylglutathione <=> Methylglyoxal. (R)-S-Lactoylglutathione <=> Glutathione + Methylglyoxal (R02530, EC 4.4.1.5). Catalysed by lactoylglutathione lyase: gloA (F5I99_14695).
beta-D-Fructose 6-phosphate <=> alpha-D-Glucose 6-phosphate. alpha-D-Glucose 6-phosphate <=> beta-D-Fructose 6-phosphate (R02740, EC 5.3.1.9). Catalysed by glucose-6-phosphate isomerase: F5I99_06985.
3-Oxoacyl-[acyl-carrier protein] <=> (3R)-3-Hydroxyacyl-[acyl-carrier protein]. (3R)-3-Hydroxyacyl-[acyl-carrier protein] + NADP+ <=> 3-Oxoacyl-[acyl-carrier protein] + NADPH + H+ (R02767, EC 1.1.1.100). Catalysed by 3-oxoacyl-[acyl-carrier protein] reductase: F5I99_07940, fabG, F5I99_13660.
(3R)-3-Hydroxyacyl-[acyl-carrier protein] <=> trans-2,3-Dehydroacyl-[acyl-carrier protein]. (3R)-3-Hydroxyacyl-[acyl-carrier protein] <=> trans-2,3-Dehydroacyl-[acyl-carrier protein] + H2O (R10208, EC 4.2.1.59). Catalysed by 3-hydroxyacyl-[acyl-carrier protein] dehydratase / trans-2-decenoyl-[acyl-carrier protein] isomerase: fabA; 3-hydroxyacyl-[acyl-carrier-protein] dehydratase: fabZ.
UDP-N-acetylmuramoyl-L-alanine <=> UDP-N-acetylmuramoyl-L-alanyl-D-glutamate. ATP + UDP-N-acetylmuramoyl-L-alanine + D-Glutamate <=> ADP + Orthophosphate + UDP-N-acetylmuramoyl-L-alanyl-D-glutamate (R02783, EC 6.3.2.9). Catalysed by UDP-N-acetylmuramoylalanine--D-glutamate ligase: F5I99_04295.
UDP-N-acetylmuramoyl-L-alanyl-gamma-D-glutamyl-L-lysine <=> UDPMurNAc(oyl-L-Ala-D-gamma-Glu-L-Lys-D-Ala-D-Ala). ATP + UDP-N-acetylmuramoyl-L-alanyl-gamma-D-glutamyl-L-lysine + D-Alanyl-D-alanine <=> ADP + Orthophosphate + UDPMurNAc(oyl-L-Ala-D-gamma-Glu-L-Lys-D-Ala-D-Ala) (R04573, EC 6.3.2.10). Catalysed by UDP-N-acetylmuramoyl-tripeptide--D-alanyl-D-alanine ligase: F5I99_04285.
UDPMurNAc(oyl-L-Ala-D-gamma-Glu-L-Lys-D-Ala-D-Ala) <=> MurAc(oyl-L-Ala-D-gamma-Glu-L-Lys-D-Ala-D-Ala)-diphospho-undecaprenol. UDPMurNAc(oyl-L-Ala-D-gamma-Glu-L-Lys-D-Ala-D-Ala) + di-trans,poly-cis-Undecaprenyl phosphate <=> UMP + MurAc(oyl-L-Ala-D-gamma-Glu-L-Lys-D-Ala-D-Ala)-diphospho-undecaprenol (R05629, EC 2.7.8.13). Catalysed by phospho-N-acetylmuramoyl-pentapeptide-transferase: F5I99_04290.
MurAc(oyl-L-Ala-D-gamma-Glu-L-Lys-D-Ala-D-Ala)-diphospho-undecaprenol <=> Undecaprenyl-diphospho-N-acetylmuramoyl-(N-acetylglucosamine)-L-alanyl-gamma-D-glutamyl-L-lysyl-D-alanyl-D-alanine. MurAc(oyl-L-Ala-D-gamma-Glu-L-Lys-D-Ala-D-Ala)-diphospho-undecaprenol + UDP-N-acetyl-alpha-D-glucosamine <=> Undecaprenyl-diphospho-N-acetylmuramoyl-(N-acetylglucosamine)-L-alanyl-gamma-D-glutamyl-L-lysyl-D-alanyl-D-alanine + UDP (R05662, EC 2.4.1.227). Catalysed by UDP-N-acetylglucosamine--N-acetylmuramyl-(pentapeptide) pyrophosphoryl-undecaprenol N-acetylglucosamine transferase: murG.
XTP <=> Xanthosine 5'-phosphate. XTP + H2O <=> Xanthosine 5'-phosphate + Diphosphate (R02720, EC 3.6.1.66). Catalysed by XTP/dITP diphosphohydrolase: rdgB.
Pantetheine <=> Pantetheine 4'-phosphate. ATP + Pantetheine <=> ADP + Pantetheine 4'-phosphate (R02971, EC 2.7.1.33). Catalysed by type III pantothenate kinase: F5I99_01105.
UDP-N-acetylmuramoyl-L-alanine <=> UDP-N-acetylmuramate. ATP + UDP-N-acetylmuramate + L-Alanine <=> ADP + Orthophosphate + UDP-N-acetylmuramoyl-L-alanine (R03193, EC 6.3.2.8). Catalysed by UDP-N-acetylmuramate--alanine ligase: murC (F5I99_04310).
2-Carboxy-2,5-dihydro-5-oxofuran-2-acetate <=> 2-Oxo-2,3-dihydrofuran-5-acetate. 2-Carboxy-2,5-dihydro-5-oxofuran-2-acetate <=> 2-Oxo-2,3-dihydrofuran-5-acetate + CO2 (R03470, EC 4.1.1.44). Catalysed by 4-carboxymuconolactone decarboxylase: F5I99_18470.
3'-AMP <=> Adenosine. 3'-AMP + H2O <=> Adenosine + Orthophosphate (R01562, EC 3.1.3.6). Catalysed by 5'/3'-nucleotidase: surE.
3'-UMP <=> Uridine. 3'-UMP + H2O <=> Uridine + Orthophosphate (R01877, EC 3.1.3.6). Catalysed by 5'/3'-nucleotidase: surE.
Carbamate <=> Carbamoyl phosphate. ATP + Carbamate <=> ADP + Carbamoyl phosphate (R01395, EC 6.3.5.5). Catalysed by carbamoyl-phosphate synthase large subunit: carB; carbamoyl-phosphate synthase small subunit: carA.
L-Selenocysteine <=> L-Alanine + Hydrogen selenide. L-Selenocysteine + Reduced acceptor <=> Hydrogen selenide + L-Alanine + Acceptor (R03599, EC 4.4.1.16). Catalysed by cysteine desulfurase / selenocysteine lyase: F5I99_14475.
Glutaminyl-tRNA <=> L-Glutamine. ATP + L-Glutamine + tRNA(Gln) <=> AMP + Diphosphate + Glutaminyl-tRNA (R03652, EC 6.1.1.18). Catalysed by glutaminyl-tRNA synthetase: F5I99_08365.
Phylloquinone <=> Phylloquinol. Phylloquinone + NADH + H+ <=> Phylloquinol + NAD+ (R03816, EC 1.6.5.2). Catalysed by NAD(P)H dehydrogenase (quinone): F5I99_18670; NAD(P)H dehydrogenase (quinone): wrbA; NAD(P)H dehydrogenase (quinone): F5I99_02155.
Glutaminyl-tRNA <=> L-Glutamyl-tRNA(Gln). Glutaminyl-tRNA + L-Glutamate + Orthophosphate + ADP <=> L-Glutamyl-tRNA(Gln) + L-Glutamine + ATP + H2O (R03905, EC 6.3.5.7). Catalysed by aspartyl-tRNA(Asn)/glutamyl-tRNA(Gln) amidotransferase subunit A: gatA (F5I99_13860); aspartyl-tRNA(Asn)/glutamyl-tRNA(Gln) amidotransferase subunit B: gatB (F5I99_13865); aspartyl-tRNA(Asn)/glutamyl-tRNA(Gln) amidotransferase subunit C: gatC (F5I99_13855).
3'-CMP <=> Cytidine. 3'-CMP + H2O <=> Cytidine + Orthophosphate (R02370, EC 3.1.3.6). Catalysed by 5'/3'-nucleotidase: surE.
3-Hydroxyisovaleryl-CoA <=> 3-Methylcrotonyl-CoA. 3-Hydroxyisovaleryl-CoA <=> 3-Methylcrotonyl-CoA + H2O (R04137, EC 4.2.1.17). Catalysed by 3-hydroxyacyl-CoA dehydrogenase / enoyl-CoA hydratase / 3-hydroxybutyryl-CoA epimerase / enoyl-CoA isomerase: fadB.
2-Aminoethylphosphonate <=> Phosphonoacetaldehyde. 2-Aminoethylphosphonate + Pyruvate <=> Phosphonoacetaldehyde + L-Alanine (R04152, EC 2.6.1.37). Catalysed by 2-aminoethylphosphonate-pyruvate transaminase: F5I99_18035.
(2S,3S)-3-Hydroxy-2-methylbutanoyl-CoA <=> 2-Methylacetoacetyl-CoA. (2S,3S)-3-Hydroxy-2-methylbutanoyl-CoA + NAD+ <=> 2-Methylacetoacetyl-CoA + NADH + H+ (R04203, EC 1.1.1.35). Catalysed by 3-hydroxyacyl-CoA dehydrogenase / enoyl-CoA hydratase / 3-hydroxybutyryl-CoA epimerase / enoyl-CoA isomerase: fadB.
(2S,3S)-3-Hydroxy-2-methylbutanoyl-CoA <=> 2-Methylbut-2-enoyl-CoA. (2S,3S)-3-Hydroxy-2-methylbutanoyl-CoA <=> 2-Methylbut-2-enoyl-CoA + H2O (R04204, EC 4.2.1.17). Catalysed by 3-hydroxyacyl-CoA dehydrogenase / enoyl-CoA hydratase / 3-hydroxybutyryl-CoA epimerase / enoyl-CoA isomerase: fadB.
trans-3-Hydroxy-L-proline <=> 1-Pyrroline-2-carboxylate. trans-3-Hydroxy-L-proline <=> 1-Pyrroline-2-carboxylate + H2O (R04374, EC 4.2.1.77). Catalysed by trans-L-3-hydroxyproline dehydratase: F5I99_08175.
L-Selenocystathionine <=> Selenohomocysteine. L-Selenocystathionine + H2O <=> Selenohomocysteine + Ammonia + Pyruvate (R04941, EC 4.4.1.13). Catalysed by cysteine-S-conjugate beta-lyase: F5I99_15205.
Selenohomocysteine <=> L-Selenomethionine. Selenohomocysteine + 5-Methyltetrahydropteroyltri-L-glutamate <=> L-Selenomethionine + Tetrahydropteroyltri-L-glutamate (R09365, EC 2.1.1.13, 2.1.1.14). Catalysed by 5-methyltetrahydrofolate--homocysteine methyltransferase: metH; 5-methyltetrahydropteroyltriglutamate--homocysteine methyltransferase: F5I99_11830, metE.
L-Selenomethionine <=> Selenomethionyl-tRNA(Met). ATP + L-Selenomethionine + tRNA(Met) <=> AMP + Diphosphate + Selenomethionyl-tRNA(Met) (R04773, EC 6.1.1.10). Catalysed by methionyl-tRNA synthetase: metG (F5I99_07110).
Guanosine 3'-phosphate <=> Guanosine. Guanosine 3'-phosphate + H2O <=> Guanosine + Orthophosphate (R02148, EC 3.1.3.6). Catalysed by 5'/3'-nucleotidase: surE.
trans-3-Chloroallyl aldehyde <=> trans-3-Chloro-2-propene-1-ol. trans-3-Chloro-2-propene-1-ol + NAD+ <=> trans-3-Chloroallyl aldehyde + NADH + H+ (R05233, EC 1.1.1.1). Catalysed by S-(hydroxymethyl)glutathione dehydrogenase / alcohol dehydrogenase: F5I99_12170; alcohol dehydrogenase: yiaY.
cis-3-Chloroallyl aldehyde <=> cis-3-Chloro-2-propene-1-ol. cis-3-Chloro-2-propene-1-ol + NAD+ <=> cis-3-Chloroallyl aldehyde + NADH + H+ (R05234, EC 1.1.1.1). Catalysed by S-(hydroxymethyl)glutathione dehydrogenase / alcohol dehydrogenase: F5I99_12170; alcohol dehydrogenase: yiaY.
Chloroacetic acid <=> Glycolate. Chloroacetic acid + H2O <=> Glycolate + Hydrochloric acid (R05287, EC 3.8.1.2). Catalysed by 2-haloacid dehalogenase: F5I99_19085.
4-Chlorocatechol <=> 5-Chloro-2-hydroxymuconic semialdehyde. 4-Chlorocatechol + Oxygen <=> 5-Chloro-2-hydroxymuconic semialdehyde (R05406, EC 1.13.11.2). Catalysed by catechol 2,3-dioxygenase: F5I99_10120, F5I99_10540.
L-Allothreonine <=> Glycine. L-Allothreonine <=> Glycine + Acetaldehyde (R06171, EC 4.1.2.48). Catalysed by threonine aldolase: F5I99_09760.
(R,R)-Tartaric acid <=> 2-Hydroxy-3-oxosuccinate. (R,R)-Tartaric acid + NAD+ <=> 2-Hydroxy-3-oxosuccinate + NADH + H+ (R06180, EC 1.1.1.93). Catalysed by tartrate dehydrogenase/decarboxylase / D-malate dehydrogenase: F5I99_03345.
(S)-2-Aminobutanoate <=> 2-Oxobutanoate. (S)-2-Aminobutanoate + 2-Oxoglutarate <=> 2-Oxobutanoate + L-Glutamate (R10991, EC 2.6.1.42). Catalysed by branched-chain amino acid aminotransferase: F5I99_17270.
(S)-2-Aminobutanoate <=> gamma-L-Glutamyl-L-2-aminobutyrate. ATP + L-Glutamate + (S)-2-Aminobutanoate <=> ADP + Orthophosphate + gamma-L-Glutamyl-L-2-aminobutyrate (R10993, EC 6.3.2.2). Catalysed by glutamate---cysteine ligase: F5I99_00835.
gamma-L-Glutamyl-L-2-aminobutyrate <=> Ophthalmate. ATP + gamma-L-Glutamyl-L-2-aminobutyrate + Glycine <=> ADP + Orthophosphate + Ophthalmate (R10994, EC 6.3.2.3). Catalysed by glutathione synthase: gshB.
H. pylori KDO2-lipid IVA <=> Stearoyl-KDO2-lipid IVA. Octadecanoyl-[acyl-carrier protein] + H. pylori KDO2-lipid IVA <=> Stearoyl-KDO2-lipid IVA + Acyl-carrier protein (R12193, EC 2.3.1.-). Catalysed by Kdo2-lipid IVA lauroyltransferase/acyltransferase: F5I99_00035, lpxL.
Acyl-[acyl-carrier protein] <=> Acyl phosphate. Acyl-[acyl-carrier protein] + Orthophosphate <=> Acyl phosphate + Acyl-carrier protein (R12240, EC 2.3.1.274). Catalysed by phosphate acyltransferase: plsX (F5I99_08685).
Acyl-[acyl-carrier protein] + Malonyl-[acyl-carrier protein] <=> 3-Oxoacyl-[acyl-carrier protein] + CO2 + Acyl-carrier protein (R02768, EC 2.3.1.179, 2.3.1.41). Catalysed by 3-oxoacyl-[acyl-carrier-protein] synthase I: fabB; 3-oxoacyl-[acyl-carrier-protein] synthase II: fabF.

Other genes on the map
ccoN (F5I99_11210): cytochrome-c oxidase, cbb3-type subunit I [K00404; EC 7.1.1.9]
ccoO (F5I99_11215): cytochrome-c oxidase, cbb3-type subunit II [K00405]
ccoP (F5I99_11225): cytochrome-c oxidase, cbb3-type subunit III [K00406]
F5I99_11220: cbb3-type cytochrome c oxidase subunit 3 [K00407]
petA (F5I99_04205): ubiquinol-cytochrome c reductase iron-sulfur subunit [K00411; EC 7.1.1.8]
F5I99_04210: cytochrome bc complex cytochrome b subunit [K00412]
F5I99_04215: cytochrome c1 [K00413]
cydX (F5I99_05900): cytochrome bd-I oxidase subunit CydX [K00424; EC 7.1.1.7]
atpB (F5I99_18435): F0F1 ATP synthase subunit A [K02108]
F5I99_18425: F0F1 ATP synthase subunit B [K02109]
atpE (F5I99_18430): F0F1 ATP synthase subunit C [K02110]
F5I99_18415: F0F1 ATP synthase subunit alpha [K02111; EC 7.1.2.2, 7.2.2.1]
atpD (F5I99_18405): F0F1 ATP synthase subunit beta [K02112; EC 7.1.2.2, 7.2.2.1]
F5I99_18420: F0F1 ATP synthase subunit delta [K02113]
F5I99_18400: F0F1 ATP synthase subunit epsilon [K02114]
atpG (F5I99_18410): F0F1 ATP synthase subunit gamma [K02115]
F5I99_15995: V-type ATP synthase subunit A [K02117; EC 7.1.2.2, 7.2.2.1]
F5I99_16025: V-type ATP synthase subunit B [K02118]
F5I99_16020: V-type ATP synthase subunit D [K02120]
F5I99_16005: ATPase [K02121]
F5I99_16015: V-type ATP synthase subunit I [K02123]
F5I99_16010: ATP synthase subunit C [K02124]
F5I99_12530: cytochrome c oxidase assembly protein [K02258]
ctaD (F5I99_12535): cytochrome c oxidase subunit I [K02274; EC 7.1.1.9]
coxB (F5I99_12540): cytochrome c oxidase subunit II [K02275; EC 7.1.1.9]
F5I99_12525: cytochrome c oxidase subunit 3 [K02276; EC 7.1.1.9]
F5I99_10125: 2Fe-2S iron-sulfur cluster binding domain-containing protein [K02639]
F5I99_04275: penicillin-binding protein 2 [K03587; EC 3.4.16.4]
F5I99_08960: hypothetical protein [K03814; EC 2.4.99.28]
mtgA (F5I99_11380): monofunctional biosynthetic peptidoglycan transglycosylase [K03814; EC 2.4.99.28]
F5I99_05285: NAD(P)/FAD-dependent oxidoreductase [K03885; EC 1.6.5.9]
mrcB (F5I99_02915): penicillin-binding protein 1B [K05365; EC 2.4.99.28, 3.4.16.4]
F5I99_01340: penicillin-binding protein 1A [K05366; EC 2.4.99.28, 3.4.16.4]
pbpC (F5I99_16585): peptidoglycan glycosyltransferase PbpC [K05367; EC 2.4.99.28]
mrdA (F5I99_15725): penicillin-binding protein 2 [K05515; EC 3.4.16.4]
F5I99_15710: D-alanyl-D-alanine carboxypeptidase [K07258; EC 3.4.16.4]
dacB (F5I99_02315): D-alanyl-D-alanine carboxypeptidase/D-alanyl-D-alanine-endopeptidase [K07259; EC 3.4.16.4, 3.4.21.-]
F5I99_14285: sterol-binding protein [K24843]
F5I99_16515: fumarylacetoacetate hydrolase family protein [K29029; EC 5.3.2.2]

Modules complete in this genome
Valine/isoleucine biosynthesis, pyruvate => valine / 2-oxobutanoate => isoleucine (M00019)
Serine biosynthesis, glycerate-3P => serine (M00020)
Shikimate pathway, phosphoenolpyruvate + erythrose-4P => chorismate (M00022)
Tryptophan biosynthesis, chorismate => tryptophan (M00023)
Riboflavin biosynthesis, plants and bacteria, GTP => riboflavin/FMN/FAD (M00125)
C10-C20 isoprenoid biosynthesis, bacteria (M00364)
Histidine biosynthesis, PRPP => histidine (M00026)
Ornithine biosynthesis, glutamate => ornithine (M00028)
Pyrimidine degradation, uracil => beta-alanine, thymine => 3-aminoisobutanoate (M00046)
De novo purine biosynthesis, PRPP + glutamine => IMP (M00048)
Adenine ribonucleotide biosynthesis, IMP => ADP,ATP (M00049)
Guanine ribonucleotide biosynthesis, IMP => GDP,GTP (M00050)
Pyrimidine ribonucleotide biosynthesis, UMP => UDP/UTP,CDP/CTP (M00052)
Cytochrome c oxidase, cbb3-type (M00156)
Ectoine biosynthesis, aspartate => ectoine (M00033)
Deoxyribonucleotide biosynthesis, ADP/GDP/CDP/UDP => dATP/dGTP/dCTP/dUTP (M00053)
Leucine degradation, leucine => acetoacetate + acetyl-CoA (M00036)
beta-Oxidation, acyl-CoA synthesis (M00086)
CMP-KDO biosynthesis, ribulose-5P => CMP-KDO (M00063)
Cytochrome bd ubiquinol oxidase (M00153)
Histidine degradation, histidine => N-formiminoglutamate => glutamate (M00045)
Succinate dehydrogenase, prokaryotes (M00149)
Citrate cycle, first carbon oxidation, oxaloacetate => 2-oxoglutarate (M00010)
Citrate cycle, second carbon oxidation, 2-oxoglutarate => oxaloacetate (M00011)
Glyoxylate cycle (M00012)
Glycolysis, core module involving three-carbon compounds (M00002)
Gluconeogenesis, oxaloacetate => fructose-6P (M00003)
PRPP biosynthesis, ribose-5P => PRPP (M00005)
NAD biosynthesis, aspartate => quinolinate => NAD (M00115)
Ubiquinone biosynthesis, prokaryotes, chorismate (+ polyprenyl-PP) => ubiquinol (M00117)
Glutathione biosynthesis, glutamate => glutathione (M00118)
Pentose phosphate pathway, non-oxidative phase, fructose-6P => ribose-5P (M00007)
Citrate cycle (TCA cycle, Krebs cycle) (M00009)
Proline biosynthesis, glutamate => proline (M00015)
Lysine biosynthesis, succinyl-DAP pathway, aspartate => lysine (M00016)
Threonine biosynthesis, aspartate => homoserine => threonine (M00018)
Coenzyme A biosynthesis, pantothenate => CoA (M00120)
Heme biosynthesis, plants and bacteria, glutamate => heme (M00121)
Biotin biosynthesis, pimeloyl-ACP/CoA => biotin (M00123)
Pyridoxal phosphate biosynthesis, erythrose-4P => pyridoxal-P (M00124)
Cytochrome bc1 complex respiratory unit (M00151)
Cytochrome c oxidase, prokaryotes (M00155)
Benzene degradation, benzene => catechol (M00548)
Betaine biosynthesis, choline => betaine (M00555)
Glycine cleavage system (M00621)
Isoleucine biosynthesis, threonine => 2-oxobutanoate => isoleucine (M00570)
Catechol meta-cleavage, catechol => acetyl-CoA / 4-methylcatechol => propanoyl-CoA (M00569)
F-type ATPase, prokaryotes and chloroplasts (M00157)
Phosphate acetyltransferase-acetate kinase pathway, acetyl-CoA => acetate (M00579)
Leucine biosynthesis, 2-oxoisovalerate => 2-oxoisocaproate (M00432)
Fatty acid biosynthesis, initiation (M00082)
Fatty acid biosynthesis, elongation (M00083)
CAM (Crassulacean acid metabolism), dark (M00168)
Pyruvate oxidation, pyruvate => acetyl-CoA (M00307)
Phosphatidylethanolamine (PE) biosynthesis, PA => PS => PE (M00093)
Reductive pentose phosphate cycle (Calvin cycle) (M00165)
Nitrogen fixation, nitrogen => ammonia (M00175)
Arginine biosynthesis, ornithine => arginine (M00844)
Siroheme biosynthesis, glutamyl-tRNA => siroheme (M00846)
dTDP-L-Rha biosynthesis, Glc-1P => dTDP-L-Rha (M00793)
Lipoic acid biosynthesis, plants and bacteria, octanoyl-ACP => dihydrolipoyl-E2/H (M00881)
Molybdenum cofactor biosynthesis, GTP => molybdenum cofactor (M00880)
Pyrimidine deoxyribonucleotide biosynthesis, UDP => dTTP (M00938)
Betaine degradation, bacteria, betaine => pyruvate (M00975)
UDP-L-FucNAc biosynthesis, UDP-GlcNAc => UDP-L-FucNAc (M00923)
Proline degradation, proline => glutamate (M00970)
Guanine ribonucleotide degradation, GMP => Urate (M00959)
UDP-GlcNAc biosynthesis, prokaryotes, Fru-6P => UDP-GlcNAc (M00909)
Adenine ribonucleotide degradation, AMP => Urate (M00958)
Ubiquinone biosynthesis, O2-independent, prokaryotes, chorismate (+ polyprenyl-PP) => ubiquinol (M00989)
UDP-MurNAc biosynthesis, Fru-6P => UDP-MurNAc (M00995)
UDP-QuiNAc biosynthesis, UDP-GlcNAc => UDP-QuiNAc (M01009)
UDP-MurNAc biosynthesis, anhMurNAc => UDP-MurNAc (M00996)
Methylcitrate cycle (M00982)

Related pathways
Glycolysis / Gluconeogenesis; Citrate cycle (TCA cycle); Pentose phosphate pathway; Pentose and glucuronate interconversions; Fructose and mannose metabolism; Galactose metabolism; Ascorbate and aldarate metabolism; Fatty acid biosynthesis; Fatty acid degradation; Ubiquinone and other terpenoid-quinone biosynthesis; Oxidative phosphorylation; Arginine biosynthesis; Purine metabolism; Pyrimidine metabolism; Alanine, aspartate and glutamate metabolism; Glycine, serine and threonine metabolism; Monobactam biosynthesis; Cysteine and methionine metabolism; Valine, leucine and isoleucine degradation; Valine, leucine and isoleucine biosynthesis; Lysine biosynthesis; Lysine degradation; Arginine and proline metabolism; Carbapenem biosynthesis; Histidine metabolism; Tyrosine metabolism; Phenylalanine metabolism; Chlorocyclohexane and chlorobenzene degradation; Benzoate degradation; Tryptophan metabolism; Phenylalanine, tyrosine and tryptophan biosynthesis; Novobiocin biosynthesis; Phenazine biosynthesis; beta-Alanine metabolism; Taurine and hypotaurine metabolism; Phosphonate and phosphinate metabolism; Selenocompound metabolism; Cyanoamino acid metabolism; D-Amino acid metabolism; Glutathione metabolism; Starch and sucrose metabolism; Amino sugar and nucleotide sugar metabolism; Streptomycin biosynthesis; Polyketide sugar unit biosynthesis; Acarbose and validamycin biosynthesis; Lipopolysaccharide biosynthesis; O-Antigen nucleotide sugar biosynthesis; Exopolysaccharide biosynthesis; Peptidoglycan biosynthesis; Teichoic acid biosynthesis; Glycerolipid metabolism; Inositol phosphate metabolism; Glycerophospholipid metabolism; alpha-Linolenic acid metabolism; Pyruvate metabolism; Dioxin degradation; Xylene degradation; Toluene degradation; Chloroalkane and chloroalkene degradation; Naphthalene degradation; Aminobenzoate degradation; Glyoxylate and dicarboxylate metabolism; Nitrotoluene degradation; Propanoate metabolism; Styrene degradation; Butanoate metabolism; C5-Branched dibasic acid metabolism; One carbon pool by folate; Methane metabolism; Carbon fixation by Calvin cycle; Other carbon fixation pathways; Thiamine metabolism; Riboflavin metabolism; Vitamin B6 metabolism; Nicotinate and nicotinamide metabolism; Pantothenate and CoA biosynthesis; Biotin metabolism; Lipoic acid metabolism; Folate biosynthesis; Porphyrin metabolism; Terpenoid backbone biosynthesis; Pinene, camphor and geraniol degradation; Nitrogen metabolism; Sulfur metabolism; Caprolactam degradation; Steroid degradation; Biosynthesis of various plant secondary metabolites; Biosynthesis of unsaturated fatty acids
